Limonene and pinene degradation in Gardnerella vaginalis 1500E
Subsystem of 698957.3 (emmamglass/Gardnerella_Pangenome), a genome-scale metabolic model of Gardnerella vaginalis 1500E. It holds 4 reactions and 1 gene.
The model file names no subsystems; reactions are grouped by the subsystem or pathway that their identifiers have in BiGG, VMH, KEGG or MetaCyc, so a group may be only a fragment of its pathway.
Gene identifiers with a prefix, such as lmoi:VV02_08280, appear to be sequence matches in KEGG and can belong to other species.

1. 4-isopropenyl-7-methyloxepan-2-one lactonohydrolase, EC 3.1.1.83
   (4S,7R)-4-Isopropenyl-7-methyl-2-oxo-oxepanone + H2O -> (3S)-6-Hydroxy-3-isopropenyl-heptanoate + H+  (cytosol)
   Genes: lmoi:VV02_08280

2. Monoterpene Epsilon-Lactone Hydrolase, EC 3.1.1.83
   (3S,6S)-6-Isopropenyl-3-methyl-2-oxo-oxepanone -> (5S)-6-Hydroxy-5-isopropenyl-2-methylhexanoate  (cytosol)
   Genes: lmoi:VV02_08280

3. Monoterpene Epsilon-Lactone Hydrolase, EC 3.1.1.83
   (4R,7R)-4-Isopropenyl-7-methyl-2-oxo-oxepanone -> (3R)-6-Hydroxy-3-isopropenyl-heptanoate  (cytosol)
   Genes: lmoi:VV02_08280

4. Isopropenylmethyloxepan-2-One Lactonohydrolase, EC 3.1.1.83
   (3S,6R)-6-Isopropenyl-3-methyl-2-oxo-oxepanone -> (5R)-6-Hydroxy-5-isopropenyl-2-methylhexanoate  (cytosol)
   Genes: lmoi:VV02_08280